Gut microbiome atlas model msp_0792: Phosphonate and phosphinate metabolism
Organism: Clostridium perfringens (metagenomic species pangenome msp_0792)
3 reactions.
The model file names no subsystems; reactions are grouped by the subsystem or pathway that their identifiers have in BiGG, VMH, KEGG or MetaCyc, so a group may be only a fragment of its pathway.

- Phosphoenolpyruvate => H+ + 3-Phosphonopyruvate in the cytosol. Phosphoenolpyruvate 2,3-phosphonomutase (EC 5.4.2.9), no gene assigned.
- Pyruvate + Ciliatine <=> L-Alanine + Phosphonoacetaldehyde in the cytosol. (2-Aminoethyl)phosphonate:pyruvate aminotransferase (EC 2.6.1.37), no gene assigned.
- Acetyl-CoA + Demethylphosphinothricin <=> CoA + N-Adpt in the cytosol. acetyl-CoA:demethylphosphinothricin N-acetyltransferase (EC 2.3.1.-, 2.3.1.183), no gene assigned.